# RNA degradation - Mycobacterium sp. VKM Ac-1817D
KEGG pathway myv03018
Organism: Mycobacterium sp. VKM Ac-1817D (Prokaryotes > Bacteria > Actinomycetota > Mycobacterium)
Genes are placed on KEGG's reference pathway by orthology. The organism may not use every step.
Class: Genetic Information Processing > Folding, sorting and degradation

The correct processing, quality control and turnover of cellular RNA molecules are critical to many aspects in the expression of genetic information. In eukaryotes, two major pathways of mRNA decay exist and both pathways are initiated by poly(A) shortening of the mRNA. In the 5' to 3' pathway, this is followed by decapping which then permits the 5' to 3' exonucleolytic degradation of transcripts. In the 3' to 5' pathway, the exosome, a large multisubunit complex, plays a key role. The exosome exists in archaeal cells, too. In bacteria, endoribonuclease E, a key enzyme involved in RNA decay and processing, organizes a protein complex called degradosome. RNase E or R interacts with the phosphate-dependent exoribonuclease polynucleotide phosphorylase, DEAD-box helicases, and additional factors in the RNA-degrading complex.

Genes:
- G155_19605: ribonuclease [K08300; EC 3.1.26.12]
- G155_23875: enolase [K01689; EC 4.2.1.11]
- G155_12490: polynucleotide phosphorylase [K00962; EC 2.7.7.8]
- G155_21865: cold-shock protein [K05592; EC 5.6.2.7]
- G155_04645: ATP-dependent DNA helicase RecQ [K03654; EC 5.6.2.4]
- G155_21365: transcription termination factor Rho [K03628]
- G155_12650: ribonuclease J [K12574; EC 3.1.-.-]
- dnaK (G155_03610): molecular chaperone DnaK [K04043]
- groEL (G155_08060): molecular chaperone GroEL [K04077; EC 5.6.1.7]
- groEL (G155_26030): molecular chaperone GroEL [K04077; EC 5.6.1.7]
- G155_11505: polyphosphate kinase [K00937; EC 2.7.4.1]
- G155_25960: polyphosphate kinase [K22468; EC 2.7.4.34]
- G155_30110: poly(A) polymerase PcnA [K00970; EC 2.7.7.19]
